One subsystem of AGORA2 Anaerococcus prevotii DSM 20548, a genome-scale metabolic model of Anaerococcus prevotii DSM 20548, version 2.01: 9 reactions and 7 genes.

1. Phosphoribosylaminoimidazolecarboxamide Formyltransferase, EC 2.1.2.3
   10-Formyltetrahydrofolate + 5-Amino-1-(5-Phospho-D-ribosyl)imidazole-4-carboxamide <-> 5-Formamido-1-(5-phospho-D-ribosyl)imidazole-4-carboxamide + 5,6,7,8-Tetrahydrofolate  (cytosol)
   Genes: 525919.6.1220_12.peg

2. IMP Cyclohydrolase, EC 2.1.2.3, 3.5.4.10
   H2O + IMP <-> 5-Formamido-1-(5-phospho-D-ribosyl)imidazole-4-carboxamide  (cytosol)
   Genes: 525919.6.1220_12.peg

3. Glutamine Phosphoribosyldiphosphate Amidotransferase, EC 2.4.2.14
   L-glutamine + H2O + 5-Phospho-alpha-D-ribose 1-diphosphate -> L-glutamate + Diphosphate + 5-Phospho-beta-D-ribosylamine  (cytosol)
   Genes: 525919.6.1222.peg

4. phosphoribosylglycinamide synthetase, EC 6.3.4.13
   ATP + Glycine + 5-Phospho-beta-D-ribosylamine -> ADP + N1-(5-Phospho-D-ribosyl)glycinamide + H+ + phosphate  (cytosol)
   Genes: 525919.6.1219_5_6.peg

5. phosphoribosylglycinamide formyltransferase, irreversible, EC 2.1.2.2
   10-Formyltetrahydrofolate + N1-(5-Phospho-D-ribosyl)glycinamide -> N2-Formyl-N1-(5-phospho-D-ribosyl)glycinamide + H+ + 5,6,7,8-Tetrahydrofolate  (cytosol)
   Genes: 525919.6.1221_3.peg

6. Phosphoribosylformylglycinamidine Synthase, EC 6.3.5.3
   ATP + N2-Formyl-N1-(5-phospho-D-ribosyl)glycinamide + L-glutamine + H2O -> ADP + 2-(Formamido)-N1-(5-phospho-D-ribosyl)acetamidine + L-glutamate + H+ + phosphate  (cytosol)
   Genes: 525919.6.1219_5_6.peg or 525919.6.1219_5_6.peg

7. phosphoribosylaminoimidazole synthase, EC 6.3.3.1
   ATP + 2-(Formamido)-N1-(5-phospho-D-ribosyl)acetamidine -> ADP + 5-amino-1-(5-phospho-D-ribosyl)imidazole + 2 H+ + phosphate  (cytosol)
   Genes: 525919.6.1216_8.peg

8. Phosphoribosylaminoimidazole carboxylase, EC 4.1.1.21
   5-amino-1-(5-phospho-D-ribosyl)imidazole + ATP + Bicarbonate -> 5-amino-1-(5-phospho-D-ribosyl)imidazole-4-carboxylate + ADP + H+ + phosphate  (cytosol)
   Genes: 525919.6.1217_22.peg

9. phosphoribosylaminoimidazolesuccinocarboxamide synthase, EC 6.3.2.6
   5-amino-1-(5-phospho-D-ribosyl)imidazole-4-carboxylate + L-aspartate + ATP -> (S)-2-[5-Amino-1-(5-phospho-D-ribosyl)imidazole-4-carboxamido]succinate + ADP + H+ + phosphate  (cytosol)
   Genes: 525919.6.1215_10.peg

Genes: 525919.6.1220_12.peg, 525919.6.1217_22.peg, 525919.6.1221_3.peg, 525919.6.1222.peg, 525919.6.1219_5_6.peg, 525919.6.1216_8.peg, 525919.6.1215_10.peg

Subsystem: Purine synthesis